blankName (saracardoso/Metabolic_Models): Carnitine shuttle (mitochondrial)
Organism: Homo sapiens
112 reactions and 8 genes.

- CoA + O-butanoylcarnitine → butyryl-CoA + L-carnitine in the mitochondria. MAR00161 (EC 2.3.1.7), encoded by CRAT or CPT2. PMID 12133002, 4475632, 5810070. Closed in the default model.
- L-carnitine [mitochondria] + L-octanoylcarnitine [cytosol] → L-carnitine [cytosol] + L-octanoylcarnitine [mitochondria]. MAR00162, encoded by SLC25A20. PMID 14598172, 18406340, 6361812, 8132483, 1735445, 1988962, 2351134, 2355017, 7892212. Closed in the default model.
- L-carnitine [cytosol] + O-butanoylcarnitine [mitochondria] → L-carnitine [mitochondria] + O-butanoylcarnitine [cytosol]. MAR00160, encoded by SLC25A20. PMID 14598172, 18406340, 6361812, 8132483, 1735445, 1988962, 2351134, 2355017, 7892212. Closed in the default model.
- L-carnitine [mitochondria] + O-acetylcarnitine [cytosol] → L-carnitine [cytosol] + O-acetylcarnitine [mitochondria]. MAR02592, encoded by SLC25A20 or SLC25A29. PMID 14598172, 18406340, 6361812, 8132483, 1735445, 1988962, 2351134, 2355017, 7892212. Closed in the default model.
- L-carnitine [cytosol] + O-propanoylcarnitine [mitochondria] → L-carnitine [mitochondria] + O-propanoylcarnitine [cytosol]. MAR02596, encoded by SLC25A20 or SLC25A29. PMID 14598172, 18406340, 6361812, 8132483, 1735445, 1988962, 2351134, 2355017, 7892212. Closed in the default model.
- CoA + O-propanoylcarnitine ⇌ L-carnitine + propanoyl-CoA in the mitochondria. MAR02598 (EC 2.3.1.7), encoded by CRAT or CPT2. PMID 12133002, 4475632, 5810070.
- L-carnitine [mitochondria] + malonyl-carnitin [cytosol] → L-carnitine [cytosol] + malonyl-carnitin [mitochondria]. MAR02600, encoded by SLC22A9 or SLC22A1 or SLC25A20 or SLC25A29 or SLC22A4. PMID 14598172, 18406340, 6361812, 8132483, 1735445, 1988962, 2351134, 2355017, 7892212. Closed in the default model.
- dodecanoylcarnitine [mitochondria] + L-carnitine [cytosol] ⇌ dodecanoylcarnitine [cytosol] + L-carnitine [mitochondria]. MAR02603, encoded by SLC22A9 or SLC22A1 or SLC25A20 or SLC25A29 or SLC22A4.
- CoA + dodecanoylcarnitine ⇌ lauroyl-CoA + L-carnitine in the mitochondria. MAR02604 (EC 2.3.1.7), encoded by CRAT or CPT2.
- L-carnitine [cytosol] + tetradecanoylcarnitine [mitochondria] ⇌ L-carnitine [mitochondria] + tetradecanoylcarnitine [cytosol]. MAR02609, encoded by SLC22A9 or SLC22A1 or SLC25A20 or SLC25A29 or SLC22A4.
- CoA + tetradecanoylcarnitine ⇌ L-carnitine + myristoyl-CoA in the mitochondria. MAR02610 (EC 2.3.1.7), encoded by CRAT or CPT2.
- (9E)-tetradecenoyl-CoA + L-carnitine → CoA + tetradecenoylcarnitine(5) in the mitochondria. MAR02613 (EC 2.3.1.7), encoded by CRAT or CPT2. Closed in the default model.
- L-carnitine [cytosol] + tetradecenoylcarnitine(5) [mitochondria] → L-carnitine [mitochondria] + tetradecenoylcarnitine(5) [cytosol]. MAR02612, encoded by SLC22A9 or SLC22A1 or SLC25A20 or SLC25A29 or SLC22A4. Closed in the default model.
- (7Z)-tetradecenoyl-CoA + L-carnitine → CoA + tetradecenoylcarnitine(7) in the mitochondria. MAR02618 (EC 2.3.1.7), encoded by CRAT or CPT2. Closed in the default model.
- L-carnitine [cytosol] + tetradecenoylcarnitine(7) [mitochondria] → L-carnitine [mitochondria] + tetradecenoylcarnitine(7) [cytosol]. MAR02616, encoded by SLC22A9 or SLC22A1 or SLC25A20 or SLC25A29 or SLC22A4. Closed in the default model.
- 5-tetradecenoyl-CoA + L-carnitine → CoA + tetradecenoylcarnitine(9) in the mitochondria. MAR02622 (EC 2.3.1.7), encoded by CRAT or CPT2. Closed in the default model.
- L-carnitine [cytosol] + tetradecenoylcarnitine(9) [mitochondria] → L-carnitine [mitochondria] + tetradecenoylcarnitine(9) [cytosol]. MAR02621, encoded by SLC22A9 or SLC22A1 or SLC25A20 or SLC25A29 or SLC22A4. Closed in the default model.
- L-carnitine [cytosol] + pentadecanoylcarnitine [mitochondria] ⇌ L-carnitine [mitochondria] + pentadecanoylcarnitine [cytosol]. MAR02624, encoded by SLC22A9 or SLC22A1 or SLC25A20 or SLC25A29 or SLC22A4.
- CoA + pentadecanoylcarnitine ⇌ L-carnitine + pentadecanoyl-CoA in the mitochondria. MAR02625 (EC 2.3.1.7), encoded by CRAT or CPT2.
- L-carnitine [cytosol] + L-palmitoylcarnitine [mitochondria] ⇌ L-carnitine [mitochondria] + L-palmitoylcarnitine [cytosol]. MAR02629, encoded by SLC22A9 or SLC22A1 or SLC25A20 or SLC25A29 or SLC22A4. PMID 14598172, 18406340, 6361812, 8132483, 1735445, 1988962, 2351134, 2355017, 7892212, 9399886.
- CoA + L-palmitoylcarnitine ⇌ L-carnitine + palmitoyl-CoA in the mitochondria. MAR02630 (EC 2.3.1.7), encoded by CRAT or CPT2. PMID 1735445, 1988962, 2355017, 6361812, 7892212, 7711730.
- 7-hexadecenoyl-CoA + L-carnitine → CoA + hexadecenoylcarnitine(9) in the mitochondria. MAR02635 (EC 2.3.1.7), encoded by CRAT or CPT2. Closed in the default model.
- hexadecenoylcarnitine(9) [mitochondria] + L-carnitine [cytosol] → hexadecenoylcarnitine(9) [cytosol] + L-carnitine [mitochondria]. MAR02634, encoded by SLC22A9 or SLC22A1 or SLC25A20 or SLC25A29 or SLC22A4. Closed in the default model.
- heptadecanoylcarnitine [mitochondria] + L-carnitine [cytosol] ⇌ heptadecanoylcarnitine [cytosol] + L-carnitine [mitochondria]. MAR02644, encoded by SLC22A9 or SLC22A1 or SLC25A20 or SLC25A29 or SLC22A4.
- CoA + heptadecanoylcarnitine ⇌ heptadecanoyl-CoA + L-carnitine in the mitochondria. MAR02646 (EC 2.3.1.7), encoded by CRAT or CPT2.
- (10Z)-heptadecenoyl-CoA + L-carnitine → CoA + heptadecenoylcarnitine(7) in the mitochondria. MAR02650 (EC 2.3.1.7), encoded by CRAT or CPT2. Closed in the default model.
- heptadecenoylcarnitine(7) [mitochondria] + L-carnitine [cytosol] → heptadecenoylcarnitine(7) [cytosol] + L-carnitine [mitochondria]. MAR02649, encoded by SLC22A9 or SLC22A1 or SLC25A20 or SLC25A29 or SLC22A4. Closed in the default model.
- 9-heptadecenoyl-CoA + L-carnitine → CoA + heptadecenoylcarnitine(8) in the mitochondria. MAR02653 (EC 2.3.1.7), encoded by CRAT or CPT2. Closed in the default model.
- heptadecenoylcarnitine(8) [mitochondria] + L-carnitine [cytosol] → heptadecenoylcarnitine(8) [cytosol] + L-carnitine [mitochondria]. MAR02652, encoded by SLC22A9 or SLC22A1 or SLC25A20 or SLC25A29 or SLC22A4. Closed in the default model.
- L-carnitine [cytosol] + stearoylcarnitine [mitochondria] ⇌ L-carnitine [mitochondria] + stearoylcarnitine [cytosol]. MAR02655, encoded by SLC22A9 or SLC22A1 or SLC25A20 or SLC25A29 or SLC22A4.
- CoA + stearoylcarnitine ⇌ L-carnitine + stearoyl-CoA in the mitochondria. MAR02656 (EC 2.3.1.7), encoded by CRAT or CPT2.
- (13Z)-octadecenoyl-CoA + L-carnitine → CoA + octadecenoylcarnitine(5) in the mitochondria. MAR02659 (EC 2.3.1.7), encoded by CRAT or CPT2. Closed in the default model.
- L-carnitine [cytosol] + octadecenoylcarnitine(5) [mitochondria] → L-carnitine [mitochondria] + octadecenoylcarnitine(5) [cytosol]. MAR02658, encoded by SLC22A9 or SLC22A1 or SLC25A20 or SLC25A29 or SLC22A4. Closed in the default model.
- (9E)-octadecenoylcarnitine [cytosol] + L-carnitine [mitochondria] → (9E)-octadecenoylcarnitine [mitochondria] + L-carnitine [cytosol]. MAR02667, encoded by SLC22A9 or SLC22A1 or SLC25A20 or SLC25A29 or SLC22A4. Closed in the default model.
- L-carnitine [cytosol] + tridecanoylcarnitine [mitochondria] → L-carnitine [mitochondria] + tridecanoylcarnitine [cytosol]. MAR02606, encoded by SLC22A9 or SLC22A1 or SLC25A20 or SLC25A29 or SLC22A4. Closed in the default model.
- (9E)-octadecenoyl-CoA + L-carnitine → (9E)-octadecenoylcarnitine + CoA in the mitochondria. MAR02668 (EC 2.3.1.7), encoded by CRAT or CPT2. Closed in the default model.
- (7Z)-octadecenoyl-CoA + L-carnitine → CoA + octadecenoylcarnitine(11) in the mitochondria. MAR02671 (EC 2.3.1.7), encoded by CRAT or CPT2. Closed in the default model.
- L-carnitine [cytosol] + octadecenoylcarnitine(11) [mitochondria] → L-carnitine [mitochondria] + octadecenoylcarnitine(11) [cytosol]. MAR02670, encoded by SLC22A9 or SLC22A1 or SLC25A20 or SLC25A29 or SLC22A4. Closed in the default model.
- (6Z,9Z)-octadecadienoylcarnitine [cytosol] + L-carnitine [mitochondria] ⇌ (6Z,9Z)-octadecadienoylcarnitine [mitochondria] + L-carnitine [cytosol]. MAR02673, encoded by SLC22A9 or SLC22A1 or SLC25A20 or SLC25A29 or SLC22A4.
- (6Z,9Z)-octadecadienoyl-CoA + L-carnitine ⇌ (6Z,9Z)-octadecadienoylcarnitine + CoA in the mitochondria. MAR02674 (EC 2.3.1.7), encoded by CRAT or CPT2.
- L-carnitine [cytosol] + palmitoleoyl-carnitine [mitochondria] → L-carnitine [mitochondria] + palmitoleoyl-carnitine [cytosol]. MAR02638, encoded by SLC22A9 or SLC22A1 or SLC25A20 or SLC25A29 or SLC22A4. PMID 14598172, 18406340, 6361812, 8132483, 1735445, 1988962, 2351134, 2355017, 7892212. Closed in the default model.
- eicosanoylcarnitine [mitochondria] + L-carnitine [cytosol] ⇌ eicosanoylcarnitine [cytosol] + L-carnitine [mitochondria]. MAR02679, encoded by SLC22A9 or SLC22A1 or SLC25A20 or SLC25A29 or SLC22A4.
- CoA + eicosanoylcarnitine ⇌ eicosanoyl-CoA + L-carnitine in the mitochondria. MAR02680 (EC 2.3.1.7), encoded by CRAT or CPT2.
- eicosenoylcarnitine(7) [mitochondria] + L-carnitine [cytosol] ⇌ eicosenoylcarnitine(7) [cytosol] + L-carnitine [mitochondria]. MAR02682, encoded by SLC22A9 or SLC22A1 or SLC25A20 or SLC25A29 or SLC22A4.
- (13Z)-eicosenoyl-CoA + L-carnitine ⇌ CoA + eicosenoylcarnitine(7) in the mitochondria. MAR02683 (EC 2.3.1.7), encoded by CRAT or CPT2.
- (11Z)-eicosenoyl-CoA + L-carnitine → CoA + eicosenoylcarnitine(9) in the mitochondria. MAR02686 (EC 2.3.1.7), encoded by CRAT or CPT2. Closed in the default model.
- eicosenoylcarnitine(9) [mitochondria] + L-carnitine [cytosol] → eicosenoylcarnitine(9) [cytosol] + L-carnitine [mitochondria]. MAR02685, encoded by SLC22A9 or SLC22A1 or SLC25A20 or SLC25A29 or SLC22A4. Closed in the default model.
- 9-eicosenoyl-CoA + L-carnitine → CoA + eicosenoylcarnitine(11) in the mitochondria. MAR02689 (EC 2.3.1.7), encoded by CRAT or CPT2. Closed in the default model.
- eicosenoylcarnitine(11) [mitochondria] + L-carnitine [cytosol] → eicosenoylcarnitine(11) [cytosol] + L-carnitine [mitochondria]. MAR02688, encoded by SLC22A9 or SLC22A1 or SLC25A20 or SLC25A29 or SLC22A4. Closed in the default model.
- (8Z,11Z)-eicosadienoylcarnitine [cytosol] + L-carnitine [mitochondria] → (8Z,11Z)-eicosadienoylcarnitine [mitochondria] + L-carnitine [cytosol]. MAR02691, encoded by SLC22A9 or SLC22A1 or SLC25A20 or SLC25A29 or SLC22A4. Closed in the default model.
- L-carnitine [cytosol] + octadecenoylcarnitine(7) [mitochondria] → L-carnitine [mitochondria] + octadecenoylcarnitine(7) [cytosol]. MAR02661, encoded by SLC22A9 or SLC22A1 or SLC25A20 or SLC25A29 or SLC22A4. Closed in the default model.
- (8Z,11Z)-eicosadienoyl-CoA + L-carnitine → (8Z,11Z)-eicosadienoylcarnitine + CoA in the mitochondria. MAR02692 (EC 2.3.1.7), encoded by CRAT or CPT2. Closed in the default model.
- (5Z,8Z,11Z)-eicosatrienoylcarnitine [cytosol] + L-carnitine [mitochondria] → (5Z,8Z,11Z)-eicosatrienoylcarnitine [mitochondria] + L-carnitine [cytosol]. MAR02695, encoded by SLC22A9 or SLC22A1 or SLC25A20 or SLC25A29 or SLC22A4. Closed in the default model.
- L-carnitine [cytosol] + L-oleoylcarnitine [mitochondria] → L-carnitine [mitochondria] + L-oleoylcarnitine [cytosol]. MAR02664, encoded by SLC22A9 or SLC22A1 or SLC25A20 or SLC25A29 or SLC22A4. PMID 14598172, 18406340, 6361812, 8132483, 1735445, 1988962, 2351134, 2355017, 7892212. Closed in the default model.
- (5Z,8Z,11Z)-eicosatrienoyl-CoA + L-carnitine → (5Z,8Z,11Z)-eicosatrienoylcarnitine + CoA in the mitochondria. MAR02697 (EC 2.3.1.7), encoded by CRAT or CPT2. Closed in the default model.
- heneicosanoylcarnitine [mitochondria] + L-carnitine [cytosol] ⇌ heneicosanoylcarnitine [cytosol] + L-carnitine [mitochondria]. MAR02700, encoded by SLC22A9 or SLC22A1 or SLC25A20 or SLC25A29 or SLC22A4.
- CoA + heneicosanoylcarnitine ⇌ heneicosanoyl-CoA + L-carnitine in the mitochondria. MAR02701 (EC 2.3.1.7), encoded by CRAT or CPT2.
- docosanoylcarnitine [mitochondria] + L-carnitine [cytosol] ⇌ docosanoylcarnitine [cytosol] + L-carnitine [mitochondria]. MAR02703, encoded by SLC22A9 or SLC22A1 or SLC25A20 or SLC25A29 or SLC22A4.
- CoA + docosanoylcarnitine ⇌ docosanoyl-CoA + L-carnitine in the mitochondria. MAR02704 (EC 2.3.1.7), encoded by CRAT or CPT2.
- docosenoylcarnitine [mitochondria] + L-carnitine [cytosol] ⇌ docosenoylcarnitine [cytosol] + L-carnitine [mitochondria]. MAR02706, encoded by SLC22A9 or SLC22A1 or SLC25A20 or SLC25A29 or SLC22A4.
- (13Z)-docosenoyl-CoA + L-carnitine ⇌ CoA + docosenoylcarnitine in the mitochondria. MAR02707 (EC 2.3.1.7), encoded by CRAT or CPT2.
- (11Z)-docosenoyl-CoA + L-carnitine → CoA + docosenoylcarnitine(11) in the mitochondria. MAR02710 (EC 2.3.1.7), encoded by CRAT or CPT2. Closed in the default model.
- docosenoylcarnitine(11) [mitochondria] + L-carnitine [cytosol] → docosenoylcarnitine(11) [cytosol] + L-carnitine [mitochondria]. MAR02709, encoded by SLC22A9 or SLC22A1 or SLC25A20 or SLC25A29 or SLC22A4. Closed in the default model.
- L-carnitine [cytosol] + octadecatrienoylcarnitine [mitochondria] ⇌ L-carnitine [mitochondria] + octadecatrienoylcarnitine [cytosol]. MAR02712, encoded by SLC22A9 or SLC22A1 or SLC25A20 or SLC25A29 or SLC22A4.
- CoA + octadecatrienoylcarnitine ⇌ L-carnitine + linolenoyl-CoA in the mitochondria. MAR02713 (EC 2.3.1.7), encoded by CRAT or CPT2.
- (6Z,9Z,12Z,15Z)-octadecatetraenoylcarnitine [cytosol] + L-carnitine [mitochondria] → (6Z,9Z,12Z,15Z)-octadecatetraenoylcarnitine [mitochondria] + L-carnitine [cytosol]. MAR02715, encoded by SLC22A9 or SLC22A1 or SLC25A20 or SLC25A29 or SLC22A4. Closed in the default model.
- L-carnitine [cytosol] + nonadecanoylcarnitine [mitochondria] → L-carnitine [mitochondria] + nonadecanoylcarnitine [cytosol]. MAR02676, encoded by SLC22A9 or SLC22A1 or SLC25A20 or SLC25A29 or SLC22A4. Closed in the default model.
- (6Z,9Z,12Z,15Z)-octadecatetraenoyl-CoA + L-carnitine → (6Z,9Z,12Z,15Z)-octadecatetraenoylcarnitine + CoA in the mitochondria. MAR02716 (EC 2.3.1.7), encoded by CRAT or CPT2. Closed in the default model.
- (8Z,11Z,14Z,17Z)-eicosatetraenoylcarnitine [cytosol] + L-carnitine [mitochondria] ⇌ (8Z,11Z,14Z,17Z)-eicosatetraenoylcarnitine [mitochondria] + L-carnitine [cytosol]. MAR02718, encoded by SLC22A9 or SLC22A1 or SLC25A20 or SLC25A29 or SLC22A4.
- (8Z,11Z,14Z,17Z)-eicosatetraenoyl-CoA + L-carnitine ⇌ (8Z,11Z,14Z,17Z)-eicosatetraenoylcarnitine + CoA in the mitochondria. MAR02719 (EC 2.3.1.7), encoded by CRAT or CPT2.
- docosahexaenoylcarnitine [mitochondria] + L-carnitine [cytosol] ⇌ docosahexaenoylcarnitine [cytosol] + L-carnitine [mitochondria]. MAR02731, encoded by SLC22A9 or SLC22A1 or SLC25A20 or SLC25A29 or SLC22A4.
- (5Z,8Z,11Z,14Z,17Z)-eicosapentaenoylcarnitine [cytosol] + L-carnitine [mitochondria] → (5Z,8Z,11Z,14Z,17Z)-eicosapentaenoylcarnitine [mitochondria] + L-carnitine [cytosol]. MAR02722, encoded by SLC22A9 or SLC22A1 or SLC25A20 or SLC25A29 or SLC22A4. Closed in the default model.
- (5Z,8Z,11Z,14Z,17Z)-eicosapentaenoyl-CoA + L-carnitine ⇌ (5Z,8Z,11Z,14Z,17Z)-eicosapentaenoylcarnitine + CoA in the mitochondria. MAR02724 (EC 2.3.1.7), encoded by CRAT or CPT2.
- L-carnitine [cytosol] + linoleic-carnitine [mitochondria] ⇌ L-carnitine [mitochondria] + linoleic-carnitine [cytosol]. MAR02744, encoded by SLC22A9 or SLC22A1 or SLC25A20 or SLC25A29 or SLC22A4.
- (7Z,10Z,13Z,16Z,19Z)-docosapentaenoylcarnitine [cytosol] + L-carnitine [mitochondria] → (7Z,10Z,13Z,16Z,19Z)-docosapentaenoylcarnitine [mitochondria] + L-carnitine [cytosol]. MAR02727, encoded by SLC22A9 or SLC22A1 or SLC25A20 or SLC25A29 or SLC22A4. Closed in the default model.
- gamma-linolenoylcarnitine [mitochondria] + L-carnitine [cytosol] ⇌ gamma-linolenoylcarnitine [cytosol] + L-carnitine [mitochondria]. MAR02748, encoded by SLC22A9 or SLC22A1 or SLC25A20 or SLC25A29 or SLC22A4.
- (7Z,10Z,13Z,16Z,19Z)-docosapentaenoyl-CoA + L-carnitine → (7Z,10Z,13Z,16Z,19Z)-docosapentaenoylcarnitine + CoA in the mitochondria. MAR02729 (EC 2.3.1.7), encoded by CRAT or CPT2. Closed in the default model.
- (4Z,7Z,10Z,13Z,16Z,19Z)-docosahexaenoyl-CoA + L-carnitine ⇌ CoA + docosahexaenoylcarnitine in the mitochondria. MAR02732 (EC 2.3.1.7), encoded by CRAT or CPT2.
- (11Z,14Z,17Z)-eicosatrienoylcarnitine [cytosol] + L-carnitine [mitochondria] → (11Z,14Z,17Z)-eicosatrienoylcarnitine [mitochondria] + L-carnitine [cytosol]. MAR02734, encoded by SLC22A9 or SLC22A1 or SLC25A20 or SLC25A29 or SLC22A4. Closed in the default model.
- eicosatrienoylcarnitine [mitochondria] + L-carnitine [cytosol] ⇌ eicosatrienoylcarnitine [cytosol] + L-carnitine [mitochondria]. MAR02753, encoded by SLC22A9 or SLC22A1 or SLC25A20 or SLC25A29 or SLC22A4.
- (11Z,14Z,17Z)-eicosatrienoyl-CoA + L-carnitine → (11Z,14Z,17Z)-eicosatrienoylcarnitine + CoA in the mitochondria. MAR02735 (EC 2.3.1.7), encoded by CRAT or CPT2. Closed in the default model.
- 13,16,19-docosatrienoylcarnitine [cytosol] + L-carnitine [mitochondria] → 13,16,19-docosatrienoylcarnitine [mitochondria] + L-carnitine [cytosol]. MAR02737, encoded by SLC22A9 or SLC22A1 or SLC25A20 or SLC25A29 or SLC22A4. Closed in the default model.
- arachidonyl-carnitine [mitochondria] + L-carnitine [cytosol] → arachidonyl-carnitine [cytosol] + L-carnitine [mitochondria]. MAR02757, encoded by SLC22A9 or SLC22A1 or SLC25A20 or SLC25A29 or SLC22A4. Closed in the default model.
- 13,16,19-docosatrienoyl-CoA + L-carnitine → 13,16,19-docosatrienoylcarnitine + CoA in the mitochondria. MAR02738 (EC 2.3.1.7), encoded by CRAT or CPT2. Closed in the default model.
- 10,13,16,19-docosatetraenoylcarnitine [cytosol] + L-carnitine [mitochondria] → 10,13,16,19-docosatetraenoylcarnitine [mitochondria] + L-carnitine [cytosol]. MAR02740, encoded by SLC22A9 or SLC22A1 or SLC25A20 or SLC25A29 or SLC22A4. Closed in the default model.
- L-carnitine [cytosol] + ocosatetraenoylcarnitine [mitochondria] ⇌ L-carnitine [mitochondria] + ocosatetraenoylcarnitine [cytosol]. MAR02760, encoded by SLC22A9 or SLC22A1 or SLC25A20 or SLC25A29 or SLC22A4.
- 10,13,16,19-docosatetraenoyl-CoA + L-carnitine → 10,13,16,19-docosatetraenoylcarnitine + CoA in the mitochondria. MAR02741 (EC 2.3.1.7), encoded by CRAT or CPT2. Closed in the default model.
- CoA + gamma-linolenoylcarnitine ⇌ gamma-linolenoyl-CoA + L-carnitine in the mitochondria. MAR02750 (EC 2.3.1.7), encoded by CRAT or CPT2.
- CoA + eicosatrienoylcarnitine ⇌ dihomo-gamma-linolenoyl-CoA + L-carnitine in the mitochondria. MAR02754 (EC 2.3.1.7), encoded by CRAT or CPT2.
- (7Z,10Z,13Z,16Z)-docosatetraenoyl-CoA + L-carnitine ⇌ CoA + ocosatetraenoylcarnitine in the mitochondria. MAR02761 (EC 2.3.1.7), encoded by CRAT or CPT2.
- (4Z,7Z,10Z,13Z,16Z)-docosapentaenoylcarnitine [cytosol] + L-carnitine [mitochondria] ⇌ (4Z,7Z,10Z,13Z,16Z)-docosapentaenoylcarnitine [mitochondria] + L-carnitine [cytosol]. MAR02764, encoded by SLC22A9 or SLC22A1 or SLC25A20 or SLC25A29 or SLC22A4.
- (4Z,7Z,10Z,13Z,16Z)-docosapentaenoyl-CoA + L-carnitine ⇌ (4Z,7Z,10Z,13Z,16Z)-docosapentaenoylcarnitine + CoA in the mitochondria. MAR02766 (EC 2.3.1.7), encoded by CRAT or CPT2.
- eicosadienoylcarnitine [mitochondria] + L-carnitine [cytosol] → eicosadienoylcarnitine [cytosol] + L-carnitine [mitochondria]. MAR02769, encoded by SLC22A9 or SLC22A1 or SLC25A20 or SLC25A29 or SLC22A4. Closed in the default model.
- (11Z,14Z)-eicosadienoyl-CoA + L-carnitine → CoA + eicosadienoylcarnitine in the mitochondria. MAR02770 (EC 2.3.1.7), encoded by CRAT or CPT2. Closed in the default model.
- (13Z,16Z)-docosadienoylcarnitine [cytosol] + L-carnitine [mitochondria] → (13Z,16Z)-docosadienoylcarnitine [mitochondria] + L-carnitine [cytosol]. MAR02772, encoded by SLC22A9 or SLC22A1 or SLC25A20 or SLC25A29 or SLC22A4. Closed in the default model.
- (13Z,16Z)-docosadienoyl-CoA + L-carnitine → (13Z,16Z)-docosadienoylcarnitine + CoA + H+ in the mitochondria. MAR02773 (EC 2.3.1.7), encoded by CRAT or CPT2. Closed in the default model.
- 10,13,16-docosatrienoylcarnitine [cytosol] + L-carnitine [mitochondria] → 10,13,16-docosatrienoylcarnitine [mitochondria] + L-carnitine [cytosol]. MAR02775, encoded by SLC22A9 or SLC22A1 or SLC25A20 or SLC25A29 or SLC22A4. Closed in the default model.
- 10,13,16-docosatrienoyl-CoA + L-carnitine → 10,13,16-docosatrienoylcarnitine + CoA in the mitochondria. MAR02776 (EC 2.3.1.7), encoded by CRAT or CPT2. Closed in the default model.
- 4(R),8-dimethyl-nonanoyl-CoA + L-carnitine ⇌ 4,8-dimethylnonanoylcarnitine + CoA in the mitochondria. MAR03519, no gene assigned.
- 4,8-dimethylnonanoylcarnitine [cytosol] + L-carnitine [mitochondria] → 4,8-dimethylnonanoylcarnitine [mitochondria] + L-carnitine [cytosol]. MAR03520, no gene assigned. Closed in the default model.
- 2(S),6-dimethyl-heptanoyl-CoA + L-carnitine → 2,6-dimethylheptanoyl-carnitine + CoA in the mitochondria. MAR08417, no gene assigned. Closed in the default model.
- 2,6-dimethylheptanoyl-carnitine [cytosol] + L-carnitine [mitochondria] → 2,6-dimethylheptanoyl-carnitine [mitochondria] + L-carnitine [cytosol]. MAR08418, no gene assigned. Closed in the default model.
- CoA + malonyl-carnitin → L-carnitine + malonyl-CoA in the mitochondria. MAR02601 (EC 2.3.1.7), encoded by CRAT or CPT2. PMID 1735445, 1988962, 2355017, 6361812, 7892212. Closed in the default model.
- CoA + O-acetylcarnitine → acetyl-CoA + L-carnitine in the mitochondria. MAR02593 (EC 2.3.1.7), encoded by CRAT or CPT2. PMID 14598172, 2351134, 6361812, 8132483. Closed in the default model.
- CoA + L-octanoylcarnitine → L-carnitine + octanoyl-CoA in the mitochondria. MAR00163 (EC 2.3.1.137), encoded by CROT. PMID 1735445, 1988962, 2355017, 6361812, 7892212. Closed in the default model.
- CoA + tridecanoylcarnitine → L-carnitine + tridecanoyl-CoA in the mitochondria. MAR02607 (EC 2.3.1.7), encoded by CRAT or CPT2. Closed in the default model.
- CoA + palmitoleoyl-carnitine → L-carnitine + palmitoleoyl-CoA in the mitochondria. MAR02640 (EC 2.3.1.7), encoded by CRAT or CPT2. PMID 1735445, 1988962, 2355017, 6361812, 7892212. Closed in the default model.
- CoA + octadecenoylcarnitine(7) → cis-vaccenoyl-CoA + L-carnitine in the mitochondria. MAR02662 (EC 2.3.1.7), encoded by CRAT or CPT2. Closed in the default model.
- CoA + L-oleoylcarnitine → L-carnitine + oleoyl-CoA in the mitochondria. MAR02665 (EC 2.3.1.7), encoded by CRAT or CPT2. PMID 1735445, 1988962, 2355017, 6361812, 7892212. Closed in the default model.
- CoA + nonadecanoylcarnitine → L-carnitine + nonadecanoyl-CoA in the mitochondria. MAR02677 (EC 2.3.1.7), encoded by CRAT or CPT2. Closed in the default model.
- CoA + linoleic-carnitine → L-carnitine + linoleoyl-CoA in the mitochondria. MAR02745 (EC 2.3.1.7), encoded by CRAT or CPT2.
- arachidonyl-carnitine + CoA → arachidonyl-CoA + L-carnitine in the mitochondria. MAR02758 (EC 2.3.1.7), encoded by CRAT or CPT2. Closed in the default model.

Genes: SLC25A20, CRAT, CPT2, CROT, SLC25A29, SLC22A9, SLC22A1, SLC22A4